One subsystem of Lactobacillus salivarius strain gul2 (Tjmoutinho/Lactobacillus), a genome-scale metabolic model of Ligilactobacillus salivarius: 7 reactions and 4 genes.
The model file names no subsystems; reactions are grouped by the subsystem or pathway that their identifiers have in BiGG, VMH, KEGG or MetaCyc, so a group may be only a fragment of its pathway.

1. UDP-N-acetylmuramoyl-L-alanyl-D-glutamate:L-lysine gamma-ligase (ADP-forming), EC 6.3.2.7
   ATP + L-Lysine + UDP-N-acetylmuramoyl-L-alanyl-D-glutamate <-> ADP + Phosphate + H+ + UDP-N-acetylmuramoyl-L-alanyl-D-glutamyl-L-lysine  (cytosol)
   Genes: 1624__SBML_DOT8SBML_DOT__peg_._110

2. Undecaprenyl-diphosphate phosphohydrolase, EC 3.6.1.27
   H2O + Bactoprenyl diphosphate -> Phosphate + 2 H+ + Undecaprenylphosphate  (cytosol)

3. UDPMurAc(oyl-L-Ala-D-gamma-Glu-L-Lys-D-Ala-D-Ala):undecaprenyl-phosphate phospho-N-acetylmuramoyl-pentapeptide-transferase, EC 2.7.8.13
   Undecaprenylphosphate + UDPMurAc(oyl-L-Ala-D-gamma-Glu-L-Lys-D-Ala-D-Ala) <-> UMP + MurAc(oyl-L-Ala-D-gamma-Glu-L-Lys-D-Ala-D-Ala)-diphospho- undecaprenol  (cytosol)
   Genes: 1624__SBML_DOT8SBML_DOT__peg_._543

4. UDP-N-acetylmuramoyl-L-alanyl-gamma-D-glutamyl-meso-2,6-diaminopimeloyl-D-alanyl-D-alanine:undecaprenyl-phosphate phospho-N-acetylmuramoyl-pentapeptide-transferase, EC 2.7.8.13
   Undecaprenylphosphate + UDP-N-acetylmuramoyl-L-alanyl-D-glutamyl-6-carboxy-L-lysyl-D-alanyl- D-alanine <-> UMP + Undecaprenyl-diphospho-N-acetylmuramoyl-L-alanyl-D-glutamyl-meso-2-6-diaminopimeloyl-D-alanyl-D-alanine  (cytosol)
   Genes: 1624__SBML_DOT8SBML_DOT__peg_._543

5. UDP-N-acetyl-D-glucosamine:undecaprenyl-diphospho-N-acetylmuramoyl-L-alanyl-gamma-D-glutamyl-meso-2,6-diaminopimeloyl-D-alanyl-D-alanine 4-beta-N-acetylglucosaminlytransferase, EC 2.4.1.227
   UDP-N-acetylglucosamine + Undecaprenyl-diphospho-N-acetylmuramoyl-L-alanyl-D-glutamyl-meso-2-6-diaminopimeloyl-D-alanyl-D-alanine <-> UDP + Undecaprenyl-diphospho-N-acetylmuramoyl--N-acetylglucosamine-L-ala-D-glu-meso-2-6-diaminopimeloyl-D-ala-D-ala  (cytosol)
   Genes: 1624__SBML_DOT8SBML_DOT__peg_._541

6. UDP-N-acetyl-D-glucosamine:N-acetyl-alpha-D-muramyl(oyl-L-Ala-gamma-D-Glu-L-Lys-D-Ala-D-Ala)-diphosphoundecaprenol 4-beta-N-acetylglucosaminlytransferase, EC 2.4.1.227
   UDP-N-acetylglucosamine + MurAc(oyl-L-Ala-D-gamma-Glu-L-Lys-D-Ala-D-Ala)-diphospho- undecaprenol <-> UDP + Undecaprenyl-diphospho-N-acetylmuramoyl-(N-acetylglucosamine)-L-alanyl-gamma-D-glutamyl-L-lysyl-D-alanyl-D-alanine  (cytosol)
   Genes: 1624__SBML_DOT8SBML_DOT__peg_._541

7. Undecaprenyl-diphospho-N-acetylmuramoyl-(N-acetylglucosamine)-L-alanyl-gamma-D-glutamyl-L-lysyl-D-alanyl-D-alanine:ammonia ligase (ADP-forming), EC 6.3.5.-
   ATP + NH3 + Undecaprenyl-diphospho-N-acetylmuramoyl-(N-acetylglucosamine)-L-alanyl-gamma-D-glutamyl-L-lysyl-D-alanyl-D-alanine -> ADP + Phosphate + H+ + Undecaprenyl-diphospho-N-acetylmuramoyl-(N-acetylglucosamine)-L-alanyl-D-isoglutaminyl-L-lysyl-D-alanyl-D-alanine  (cytosol)
   Genes: 1624__SBML_DOT8SBML_DOT__peg_._119

Genes: 1624__SBML_DOT8SBML_DOT__peg_._541, 1624__SBML_DOT8SBML_DOT__peg_._543, 1624__SBML_DOT8SBML_DOT__peg_._110, 1624__SBML_DOT8SBML_DOT__peg_._119

Subsystem: Peptidoglycan biosynthesis